Riboflavin metabolism in Stenotrophomonas maltophilia JV3
Subsystem of Path2Models BMID000000141498, a genome-scale metabolic model of Stenotrophomonas maltophilia JV3. It holds 12 reactions and 9 genes.
The model assigns no subsystems; reactions are grouped by the KEGG pathway of their KEGG reaction, so a group may be only a fragment of its pathway. Arrows are two-way because the pipeline did not curate directions.

- H(+) + ATP + flavin mononucleotide ⇌ diphosphate(3-) + FAD in the intracellular. ATP:FMN adenylyltransferase (EC 2.7.7.2), encoded by BurJV3_1109. KEGG R00161.
- 3 H2O + GTP ⇌ 2 H(+) + diphosphate(3-) + formate + 2,5-diamino-4-hydroxy-6-(5-phosphonatoribosylamino)pyrimidine(3-) in the intracellular. GTP 7,8-8,9-dihydrolase (diphosphate-forming) (EC 3.5.4.25), encoded by BurJV3_0596 or BurJV3_3619. KEGG R00425.
- H(+) + H2O + 2,5-diamino-4-hydroxy-6-(5-phosphonatoribosylamino)pyrimidine(3-) ⇌ NH4(+) + 5-amino-6-(5-phospho-D-ribosylamino)uracil in the intracellular. 2,5-Diamino-6-hydroxy-4-(5-phosphoribosylamino)-pyrimidine 2-aminohydrolase (EC 3.5.4.26), encoded by BurJV3_0590. KEGG R03459.
- H(+) + 5-amino-6-(5-phospho-D-ribosylamino)uracil + NADPH ⇌ 5-amino-6-(5-phospho-D-ribitylamino)uracil + NADP(+) in the intracellular. 5-amino-6-(5-phosphoribitylamino)uracil:NADP+ 1'-oxidoreductase (EC 1.1.1.193), encoded by BurJV3_0590. KEGG R03458.
- 2 H(+) + flavin mononucleotide + NADPH ⇌ FMNH2 + NADP(+) in the intracellular. FMNH2:NADP+ oxidoreductase (EC 1.5.1.-, 1.5.1.29, 1.5.1.38, 1.5.1.39), encoded by BurJV3_1740 or BurJV3_2082. KEGG R05706.
- 2 H(+) + NADH(2-) + flavin mononucleotide ⇌ FMNH2 + NAD(+) in the intracellular. FMNH2:NAD+ oxidoreductase (EC 1.5.1.-, 1.5.1.29, 1.5.1.39, 1.5.1.41, 1.5.1.42), encoded by BurJV3_1740 or BurJV3_2082. KEGG R05705.
- H(+) + 1-deoxy-L-glycero-tetrulose 4-phosphate + formate ⇌ D-ribulose 5-phosphate(2-) in the intracellular. D-ribulose 5-phosphate formate-lyase (L-3,4-dihydroxybutan-2-one 4-phosphate-forming) (EC 4.1.99.12), encoded by BurJV3_0596. KEGG R07281.
- H2O + flavin mononucleotide ⇌ riboflavin + phosphate in the intracellular. riboflavin-5-phosphate phosphohydrolase (acid optimum) (EC 3.1.3.-, 3.1.3.2), encoded by BurJV3_0036. KEGG R00548.
- H(+) + flavin mononucleotide + ADP ⇌ riboflavin + ATP in the intracellular. ATP:riboflavin 5'-phosphotransferase (EC 2.7.1.26), encoded by BurJV3_1109. KEGG R00549.
- H(+) + riboflavin + 5-amino-6-(D-ribitylamino)uracil ⇌ H(+) + 2 6,7-dimethyl-8-(1-D-ribityl)lumazine in the intracellular. 6,7-Dimethyl-8-(1-D-ribityl)lumazine:6,7-dimethyl-8-(1-D-ribityl)lumazine 2,3-butanediyltransferase (EC 2.5.1.9), encoded by BurJV3_0595. KEGG R00066.
- H(+) + 6,7-dimethyl-8-(1-D-ribityl)lumazine + 2 H2O + phosphate ⇌ H(+) + 1-deoxy-L-glycero-tetrulose 4-phosphate + 5-amino-6-(D-ribitylamino)uracil in the intracellular. 5-amino-6-(D-ribitylamino)uracil butanedionetransferase (EC 2.5.1.78, 2.5.1.9), encoded by BurJV3_0597. KEGG R04457.
- H(+) + CDP + flavin mononucleotide ⇌ riboflavin + CTP(3-) in the intracellular. CTP:riboflavin 5'-phosphotransferase (EC 2.7.1.161), encoded by BurJV3_1109. KEGG R08574.